Tyrosine, Tryptophan, and Phenylalanine Metabolism in an organism or community that the file does not name
Subsystem of SRR9222050.asm1 (Gibbons-Lab/2021_microbiome_course_data), a genome-scale metabolic model of an organism or community that the file does not name. It holds 24 reactions and 22 genes.
The model file names no subsystems; reactions are grouped by the subsystem or pathway that their identifiers have in BiGG, VMH, KEGG or MetaCyc, so a group may be only a fragment of its pathway.

1. Amidase (AMID2), EC 3.5.1.11, 3.5.1.4
   H2O + 2 Phenylacetamide → Ammonium + Phenylacetic acid  (cytosol)
   Genes: k141_27_18

2. 3-deoxy-D-arabino-heptulosonate 7-phosphate synthetase (DDPA), EC 2.5.1.54
   D-Erythrose 4-phosphate + H2O + Phosphoenolpyruvate → 2-Dehydro-3-deoxy-D-arabino-heptonate 7-phosphate + Phosphate  (cytosol)
   Genes: k141_27_3

3. 3-dehydroquinate synthase (DHQS), EC 4.2.3.4
   2-Dehydro-3-deoxy-D-arabino-heptonate 7-phosphate → 3-Dehydroquinate + Phosphate  (cytosol)
   Genes: k141_14_232

4. 3-dehydroquinate dehydratase, irreversible (DHQTi), EC 4.2.1.10
   3-Dehydroquinate → 3-Dehydroshikimate + H2O  (cytosol)
   Genes: k141_14_230 or k141_14_232 or k141_37_1

5. Shikimate dehydrogenase (SHK3Dr), EC 1.1.1.25, 1.1.1.282
   3-Dehydroshikimate + H+ + NADPH ⇌ NADP+ + Shikimate  (cytosol)
   Genes: k141_14_231 or k141_14_232

6. Shikimate kinase (SHKK), EC 2.7.1.71
   ATP + Shikimate → ADP + H+ + Shikimate 5-phosphate  (cytosol)
   Genes: k141_14_232 or k141_14_237

7. 3-phosphoshikimate 1-carboxyvinyltransferase (PSCVT), EC 2.5.1.19
   Phosphoenolpyruvate + Shikimate 5-phosphate ⇌ 5-O-(1-Carboxyvinyl)-3-phosphoshikimate + Phosphate  (cytosol)
   Genes: k141_14_232 or k141_14_236

8. Chorismate synthase (CHORS), EC 4.2.3.5
   5-O-(1-Carboxyvinyl)-3-phosphoshikimate → Chorismate + Phosphate  (cytosol)
   Genes: k141_14_233

9. Anthranilate synthase (ANS), EC 4.1.3.27
   Chorismate + L-Glutamine → Anthranilate + L-Glutamate + H+ + Pyruvate  (cytosol)
   Genes: k141_38_87 or k141_38_88 or (k141_38_87 and k141_38_88) or (k141_38_87 and k141_38_89)

10. Anthranilate phosphoribosyltransferase (ANPRT), EC 2.4.2.18
   Anthranilate + 5-Phospho-alpha-D-ribose 1-diphosphate → Diphosphate + N-(5-Phospho-D-ribosyl)anthranilate  (cytosol)
   Genes: k141_38_87 or k141_38_88

11. Phosphoribosylanthranilate isomerase (irreversible) (PRAIi), EC 5.3.1.24
   N-(5-Phospho-D-ribosyl)anthranilate → 1-(2-Carboxyphenylamino)-1-deoxy-D-ribulose 5-phosphate  (cytosol)
   Genes: k141_38_89 or k141_38_90

12. Indole-3-glycerol-phosphate synthase (IGPS), EC 4.1.1.48
   1-(2-Carboxyphenylamino)-1-deoxy-D-ribulose 5-phosphate + H+ → C'-(3-Indolyl)-glycerol 3-phosphate + CO2 + H2O  (cytosol)
   Genes: k141_38_89

13. Tryptophan synthase (indoleglycerol phosphate) (TRPS1), EC 4.2.1.20
   C'-(3-Indolyl)-glycerol 3-phosphate + L-Serine → Glyceraldehyde 3-phosphate + H2O + L-Tryptophan  (cytosol)
   Genes: k141_38_91 or k141_38_92 or (k141_26_44 and k141_38_92) or (k141_38_91 and k141_38_92) or (k141_26_44 and k141_38_91 and k141_38_92)

14. Tryptophan synthase (indoleglycerol phosphate) (TRPS3), EC 4.1.2.8, 4.2.1.20
   C'-(3-Indolyl)-glycerol 3-phosphate → Glyceraldehyde 3-phosphate + Indole  (cytosol)
   Genes: k141_38_91 or k141_38_92 or (k141_26_44 and k141_38_92) or (k141_38_91 and k141_38_92)

15. Tryptophan synthase (indole) (TRPS2), EC 4.2.1.122, 4.2.1.20
   Indole + L-Serine → H2O + L-Tryptophan  (cytosol)
   Genes: k141_26_44 or k141_38_91 or (k141_26_44 and k141_38_92) or (k141_38_91 and k141_38_92)

16. Phenylalanine transaminase (PHETA1), EC 2.6.1.1, 2.6.1.5, 2.6.1.57, 2.6.1.9
   2-Oxoglutarate + L-Phenylalanine ⇌ L-Glutamate + Phenylpyruvate  (cytosol)
   Genes: k141_27_10 or k141_34_59 or k141_38_8

17. Tyrosine transaminase (TYRTA), EC 2.6.1.1, 2.6.1.5, 2.6.1.57, 2.6.1.9
   2-Oxoglutarate + L-Tyrosine ⇌ 3-(4-Hydroxyphenyl)pyruvate + L-Glutamate  (cytosol)
   Genes: k141_27_10 or k141_34_59 or k141_38_8

18. Tyrosine transaminase  irreversible (TYRTAi), EC 2.6.1.1, 2.6.1.5, 2.6.1.57, 2.6.1.9
   3-(4-Hydroxyphenyl)pyruvate + L-Glutamate → 2-Oxoglutarate + L-Tyrosine  (cytosol)
   Genes: k141_34_59

19. Chorismate mutase (CHORM), EC 5.4.99.5
   Chorismate → Prephenate  (cytosol)
   Genes: k141_14_238 or k141_34_347

20. Prephenate dehydrogenase (PPND), EC 1.3.1.12
   NAD+ + Prephenate → 3-(4-Hydroxyphenyl)pyruvate + CO2 + NADH  (cytosol)
   Genes: k141_14_234 or k141_14_236

21. Prephenate dehydrogenase  NADP (PPND2), EC 1.3.1.13
   NADP+ + Prephenate → 3-(4-Hydroxyphenyl)pyruvate + CO2 + NADPH  (cytosol)
   Genes: k141_14_234

22. Prephenate dehydratase (PPNDH), EC 4.2.1.51, 4.2.1.91
   H+ + Prephenate → CO2 + H2O + Phenylpyruvate  (cytosol)
   Genes: k141_14_238

23. Quinate dehydrogenase (QUINDH), EC 1.1.1.24, 1.1.1.282
   NAD+ + Quinate → 3-Dehydroquinate + H+ + NADH  (cytosol)
   Genes: k141_14_231

24. Quinate dehydrogenase (NADP) (QUINDHyi)
   NADP+ + Quinate → 3-Dehydroquinate + H+ + NADPH  (cytosol)
   Genes: k141_14_231

Genes: k141_27_18, k141_38_87, k141_38_88, k141_38_89, k141_14_238, k141_34_347, k141_14_233, k141_27_3, k141_14_232, k141_14_230, k141_37_1, k141_27_10, k141_34_59, k141_38_8, k141_14_234, k141_14_236, k141_38_90, k141_14_231, k141_14_237, k141_38_91, k141_38_92, k141_26_44